Path2Models BMID000000140979: Phenylalanine, tyrosine and tryptophan biosynthesis
Organism: Salmonella pullorum (strain RKS5078 / SGSC2294)
34 reactions and 44 genes.
The model assigns no subsystems; reactions are grouped by the KEGG pathway of their KEGG reaction, so a group may be only a fragment of its pathway. Arrows are two-way because the pipeline did not curate directions.

reaction | equation | compartment | EC | gene rule | PMID
MNXR32524_i: L-tyrosine:2-oxoglutarate aminotransferase | 2-oxoglutarate + L-tyrosine zwitterion <-> 3-(4-hydroxyphenyl)pyruvate + L-glutamate | intracellular | 2.6.1.1, 2.6.1.5, 2.6.1.57, 2.6.1.9 | SPUL_0825 or SPUL_4239 | -
MNXR4402_i: Prephenate:NAD+ oxidoreductase(decarboxylating) | prephenate + NAD(+) <-> NADH(2-) + CO(2) + 3-(4-hydroxyphenyl)pyruvate | intracellular | 1.3.1.12, 1.3.1.43, 1.3.1.52 | SPUL_2735 or MetaCyc_GH9O_3372_MONOMER | -
MNXR4403_i: Prephenate:NADP+ oxidoreductase(decarboxylating) | CO(2) + 3-(4-hydroxyphenyl)pyruvate + NADPH <-> NADP(+) + prephenate | intracellular | 1.3.1.13, 1.3.1.43 | SPUL_2735 or MetaCyc_GH9O_3372_MONOMER | -
MNXR55917_i: Shikimate:NADP+ 3-oxidoreductase | H(+) + NADPH + 3-Dehydroshikimate <-> NADP(+) + shikimate | intracellular | 1.1.1.25, 1.1.1.282 | SPUL_1177 or SPUL_3711 or SPUL_4180 or MetaCyc_GH9O_1971_MONOMER or MetaCyc_GH9O_4233_MONOMER or MetaCyc_GH9O_4790_MONOMER | -
MNXR8388_i: L-quinate:NADP+ 3-oxidoreductase | H(+) + (-)-3-dehydroquinate + NADPH <-> (-)-quinate + NADP(+) | intracellular | 1.1.1.282 | SPUL_1177 or MetaCyc_GH9O_1971_MONOMER | -
MNXR5878_i: L-quinate:NAD+ 3-oxidoreductase | H(+) + NADH(2-) + (-)-3-dehydroquinate <-> (-)-quinate + NAD(+) | intracellular | 1.1.1.24, 1.1.1.282 | SPUL_1177 | -
MNXR56274_i: shikimate:NAD+ 3-oxidoreductase | H(+) + NADH(2-) + 3-Dehydroshikimate <-> shikimate + NAD(+) | intracellular | 1.1.1.-, 1.1.1.25, 1.1.1.282 | SPUL_1177 or SPUL_3711 or SPUL_4180 | -
MNXR7121_i: L-phenylalanine:NAD+ oxidoreductase (deaminating) | H2O + NAD(+) + L-phenylalanine <-> H(+) + NADH(2-) + NH4(+) + keto-phenylpyruvate | intracellular | 1.4.1.20, 1.4.1.9 | SPUL_0825 or SPUL_4239 | -
MNXR729_i: chorismate pyruvate-lyase (amino-accepting; anthranilate-forming) | H(+) + anthranilate + H2O + pyruvate <-> NH4(+) + chorismate(2-) | intracellular | 4.1.3.27 | SPUL_1537 | -
MNXR1160_i: 5-O-(1-Carboxyvinyl)-3-phosphoshikimate phosphate-lyase (chorismate-forming) | chorismate(2-) + phosphate <-> 5-O-(1-carboxylatovinyl)-3-phosphonatoshikimate | intracellular | 4.2.3.5 | SPUL_0500 or MetaCyc_GH9O_584_MONOMER | -
MNXR4464_i: Phosphoenolpyruvate:3-phosphoshikimate 5-O-(1-carboxyvinyl)-transferase | 3-phosphoshikimate + phosphoenolpyruvate <-> 5-O-(1-carboxylatovinyl)-3-phosphonatoshikimate + phosphate | intracellular | 2.5.1.19 | SPUL_2029 or MetaCyc_GH9O_2535_MONOMER | -
MNXR32743_i: Chorismate pyruvate-lyase (amino-accepting) | H(+) + anthranilate + pyruvate + L-glutamate <-> chorismate(2-) + L-glutamine zwitterion | intracellular | 4.1.3.27 | SPUL_1537 or MetaCyc_GH9O_1519_MONOMER or MetaCyc_GH9O_5205_MONOMER | -
MNXR1159_i: Chorismate pyruvatemutase | chorismate(2-) <-> prephenate | intracellular | 5.4.99.5 | SPUL_1071 or SPUL_2733 or SPUL_2735 or MetaCyc_GH9O_2086_MONOMER or MetaCyc_GH9O_3370_MONOMER or MetaCyc_GH9O_3372_MONOMER | -
MNXR4404_i: prephenate hydro-lyase (decarboxylating; phenylpyruvate-forming) | H(+) + prephenate <-> CO(2) + H2O + keto-phenylpyruvate | intracellular | 1.3.1.12, 4.2.1.51, 4.2.1.91 | SPUL_2733 or MetaCyc_GH9O_3370_MONOMER | -
MNXR3091_i: 1-(2-Carboxyphenylamino)-1-deoxy-D-ribulose-5-phosphate carboxy-lyase(cyclizing) | H(+) + 1-(2-carboxylatophenylamino)-1-deoxy-D-ribulose 5-phosphate(3-) <-> CO(2) + H2O + (1S,2R)-1-C-(indol-3-yl)glycerol 3-phosphate(2-) | intracellular | 4.1.1.48 | SPUL_1538 or MetaCyc_GH9O_1517_MONOMER | -
MNXR5139_i: L-serine hydro-lyase [adding 1-C-(indol-3-yl)glycerol 3-phosphate; L-tryptophan and glyceraldehyde-3-phosphate-forming] | H2O + D-glyceraldehyde 3-phosphate + L-tryptophan zwitterion <-> L-serine + (1S,2R)-1-C-(indol-3-yl)glycerol 3-phosphate(2-) | intracellular | 4.2.1.20 | SPUL_1539 or SPUL_1540 or MetaCyc_GH9O_1516_MONOMER | -
MNXR5141_i: (1S,2R)-1-C-(indol-3-yl)glycerol 3-phosphate D-glyceraldehyde-3-phosphate-lyase | indole + D-glyceraldehyde 3-phosphate <-> (1S,2R)-1-C-(indol-3-yl)glycerol 3-phosphate(2-) | intracellular | 4.1.2.8, 4.2.1.20 | SPUL_1540 or MetaCyc_GH9O_1515_MONOMER or MetaCyc_GH9O_1516_MONOMER | -
MNXR5140_i: L-serine hydro-lyase (adding indole; L-tryptophan-forming) | H2O + L-tryptophan zwitterion <-> indole + L-serine | intracellular | 4.2.1.122, 4.2.1.20 | SPUL_1539 or SPUL_1540 or MetaCyc_GH9O_1516_MONOMER | -
MNXR8552_i: L-arogenate hydro-lyase (decarboxylating; L-phenylalanine-forming) | H(+) + L-arogenate(1-) <-> CO(2) + H2O + L-phenylalanine | intracellular | 4.2.1.51, 4.2.1.91 | SPUL_2733 | -
MNXR32168_i: L-Phenylalanine:2-oxoglutarate aminotransferase | 2-oxoglutarate + L-phenylalanine <-> keto-phenylpyruvate + L-glutamate | intracellular | 2.6.1.1, 2.6.1.24, 2.6.1.42, 2.6.1.5, 2.6.1.57, 2.6.1.58, 2.6.1.60, 2.6.1.7, 2.6.1.9 | SPUL_4239 or SPUL_0825 or MetaCyc_GH9O_2512_MONOMER or MetaCyc_GH9O_5222_MONOMER | -
MNXR10200_i: L-Phenylalanine:oxygen oxidoreductase (deaminating) | H2O + dioxygen + L-phenylalanine <-> NH4(+) + keto-phenylpyruvate + hydrogen peroxide | intracellular | 1.4.3.2 | SPUL_0825 or SPUL_4239 | -
MNXR14134_i: L-Tyrosine:oxygen oxidoreductase (deaminating) | H(+) + H2O + dioxygen + L-tyrosine zwitterion <-> H(+) + NH4(+) + 3-(4-hydroxyphenyl)pyruvate + hydrogen peroxide | intracellular | 1.4.3.2 | SPUL_0825 or SPUL_4239 | -
MNXR18726_i: L-tyrosine:pyruvate aminotransferase | pyruvate + L-tyrosine zwitterion <-> 3-(4-hydroxyphenyl)pyruvate + L-alanine zwitterion | intracellular | 2.6.1.58 | SPUL_0825 or SPUL_4239 | -
MNXR8072_i: L-phenylalanine:pyruvate aminotransferase | pyruvate + L-phenylalanine <-> keto-phenylpyruvate + L-alanine zwitterion | intracellular | 2.6.1.58 | SPUL_0825 or SPUL_4239 | -
MNXR8691_i: L-arogenate:2-oxoglutarate aminotransferase | oxaloacetate + L-arogenate(1-) <-> L-aspartate(1-) + prephenate | intracellular | 2.6.1.57, 2.6.1.78 | SPUL_4239 | -
MNXR4842_i: ATP:shikimate 3-phosphotransferase | H(+) + 3-phosphoshikimate + ADP <-> ATP + shikimate | intracellular | 2.7.1.71 | SPUL_2583 or SPUL_4094 or MetaCyc_GH9O_3195_MONOMER | -
MNXR59365_i: Shikimate:pyrroloquinoline-quinone 3-oxidoreductase | 3-Dehydroshikimate + pyrroloquinoline quinol(3-) <-> pyrroloquinoline quinone + shikimate | intracellular | 1.1.5.8, 1.1.99.25 | SPUL_1177 or SPUL_3711 or SPUL_4180 | -
MNXR1486_i: Phosphoenolpyruvate:D-erythrose-4-phosphate C-(1-carboxyvinyl)transferase (phosphate hydrolysing, 2-carboxy-2-oxoethyl-forming) | H2O + D-erythrose 4-phosphate(2-) + phosphoenolpyruvate <-> 7-phospho-2-dehydro-3-deoxy-D-arabino-heptonate + phosphate | intracellular | 2.5.1.54, 4.1.2.15 | SPUL_1163 or SPUL_2216 or SPUL_2736 or MetaCyc_GH9O_1986_MONOMER or MetaCyc_GH9O_2760_MONOMER or MetaCyc_GH9O_3373_MONOMER | -
MNXR1594_i: 2-Dehydro-3-deoxy-D-arabino-heptonate 7-phosphate phosphate-lyase (cyclyzing) | (-)-3-dehydroquinate + phosphate <-> 7-phospho-2-dehydro-3-deoxy-D-arabino-heptonate | intracellular | 4.2.3.4, 4.6.1.3 | SPUL_4095 or MetaCyc_GH9O_4327_MONOMER | -
MNXR55047_i: N-(5-Phospho-D-ribosyl)anthranilate:pyrophosphate phosphoribosyl-transferase | anthranilate + 5-phosphoribosyl diphosphate <-> diphosphate(3-) + N-(5-phosphonato-beta-D-ribosyl)anthranilate | intracellular | 2.4.2.18 | SPUL_1537 or MetaCyc_GH9O_1518_MONOMER | -
MNXR4422_i: N-(5-Phospho-beta-D-ribosyl)anthranilate ketol-isomerase | N-(5-phosphonato-beta-D-ribosyl)anthranilate <-> 1-(2-carboxylatophenylamino)-1-deoxy-D-ribulose 5-phosphate(3-) | intracellular | 5.3.1.24 | SPUL_1538 or MetaCyc_GH9O_1517_MONOMER | -
MNXR55233_i: 3-Dehydroquinate hydro-lyase | H2O + 3-Dehydroshikimate <-> (-)-3-dehydroquinate | intracellular | 4.2.1.10 | SPUL_1176 or MetaCyc_GH9O_1972_MONOMER | -
MNXR55234_i: 3-dehydroshikimate hydro-lyase | 3-Dehydroshikimate <-> H2O + 3,4-dihydroxybenzoate | intracellular | 4.2.1.118 | - | -
MNXR20817_i: 2-oxopropanal:D-fructose 1,6-bisphosphate glycerone-phosphotransferase | methylglyoxal + D-fructofuranose 1,6-bisphosphate(4-) <-> 1-deoxy-D-threo-hexo-2,5-diulose 6-phosphate + D-glyceraldehyde 3-phosphate | intracellular | 2.2.1.11 | MetaCyc_GH9O_4688_MONOMER | -